ME_matrix_GlcAer_WT (opencobra/cobratoolbox): Reactions with no subsystem (part 251 of 494)
Organism: an organism or community that the file does not name
61636 reactions.

- 2360 EF-G.GTP + 176 EF-Tu.GTP.ala1-tRNA + 56 EF-Tu.GTP.ala2-tRNA + 152 EF-Tu.GTP.arg1-tRNA + 8 EF-Tu.GTP.argX-tRNA + 96 EF-Tu.GTP.asn1-tRNA + 184 EF-Tu.GTP.asp1-tRNA + 24 EF-Tu.GTP.cysT-tRNA + 64 EF-Tu.GTP.gln1-tRNA + 8 EF-Tu.GTP.gln2-tRNA + 128 EF-Tu.GTP.glu1-tRNA + 88 EF-Tu.GTP.gly1-tRNA + 32 EF-Tu.GTP.glyT-tRNA + 16 EF-Tu.GTP.glyU-tRNA + 56 EF-Tu.GTP.hisR-tRNA + 152 EF-Tu.GTP.ile1-tRNA + 120 EF-Tu.GTP.leu1-tRNA + 16 EF-Tu.GTP.leu2-tRNA + 32 EF-Tu.GTP.leuU-tRNA + 24 EF-Tu.GTP.leuZ-tRNA + 120 EF-Tu.GTP.lys1-tRNA + 64 EF-Tu.GTP.met1-tRNA + 128 EF-Tu.GTP.phe1-tRNA + 88 EF-Tu.GTP.pro1-tRNA + 8 EF-Tu.GTP.pro2-tRNA + 8 EF-Tu.GTP.proL-tRNA + 8 EF-Tu.GTP.proM-tRNA + 24 EF-Tu.GTP.ser1-tRNA + 16 EF-Tu.GTP.ser2-tRNA + 24 EF-Tu.GTP.ser3-tRNA + 96 EF-Tu.GTP.serV-tRNA + 48 EF-Tu.GTP.thr1-tRNA + 24 EF-Tu.GTP.thr2-tRNA + 40 EF-Tu.GTP.thr3-tRNA + 24 EF-Tu.GTP.trpT-tRNA + 56 EF-Tu.GTP.tyr1-tRNA + 104 EF-Tu.GTP.val1-tRNA + 16 EF-Tu.GTP.val2-tRNA + 32 EF-Tu.GTP.val3-tRNA + 11800 mg2 + rib_ini_b3941_8 -> rib_70_elo1_b3941_8_cplx. tl_elo_b3941_8_rib1, no gene assigned.
- 2352 H2O + rib_70_elo1_b3941_8_cplx -> 2352 EF-G.GDP + 2352 EF-Tu.GDP + 176 ala1_tRNA + 56 ala2_tRNA + 152 arg1_tRNA + 8 argX_tRNA + 96 asn1_tRNA + 184 asp1_tRNA + 24 cysT_tRNA + 8 fmet_tRNA + 64 gln1_tRNA + 8 gln2_tRNA + 128 glu1_tRNA + 88 gly1_tRNA + 32 glyT_tRNA + 16 glyU_tRNA + 4704 H+ + 56 hisR_tRNA + 152 ile1_tRNA + 120 leu1_tRNA + 16 leu2_tRNA + 32 leuU_tRNA + 16 leuZ_tRNA + 120 lys1_tRNA + 64 met1_tRNA + 11800 mg2 + 128 phe1_tRNA + 4704 Phosphate + 88 pro1_tRNA + 8 pro2_tRNA + 8 proL_tRNA + 8 proM_tRNA + rib_70_elo2_b3941_8_cplx + 24 ser1_tRNA + 16 ser2_tRNA + 24 ser3_tRNA + 96 serV_tRNA + 48 thr1_tRNA + 24 thr2_tRNA + 40 thr3_tRNA + 24 trpT_tRNA + 56 tyr1_tRNA + 104 val1_tRNA + 16 val2_tRNA + 32 val3_tRNA. tl_elo_b3941_8_rib2, no gene assigned.
- 725 EF-G.GTP + 53 EF-Tu.GTP.ala1-tRNA + 24 EF-Tu.GTP.ala2-tRNA + 40 EF-Tu.GTP.arg1-tRNA + EF-Tu.GTP.argW-tRNA + 28 EF-Tu.GTP.asn1-tRNA + 55 EF-Tu.GTP.asp1-tRNA + EF-Tu.GTP.cysT-tRNA + 17 EF-Tu.GTP.gln1-tRNA + 7 EF-Tu.GTP.gln2-tRNA + 44 EF-Tu.GTP.glu1-tRNA + 60 EF-Tu.GTP.gly1-tRNA + EF-Tu.GTP.glyT-tRNA + 4 EF-Tu.GTP.glyU-tRNA + 13 EF-Tu.GTP.hisR-tRNA + 27 EF-Tu.GTP.ile1-tRNA + EF-Tu.GTP.ile2-tRNA + 47 EF-Tu.GTP.leu1-tRNA + 5 EF-Tu.GTP.leu2-tRNA + 6 EF-Tu.GTP.leuU-tRNA + EF-Tu.GTP.leuW-tRNA + 4 EF-Tu.GTP.leuZ-tRNA + 35 EF-Tu.GTP.lys1-tRNA + 12 EF-Tu.GTP.met1-tRNA + 36 EF-Tu.GTP.phe1-tRNA + 31 EF-Tu.GTP.pro1-tRNA + 3 EF-Tu.GTP.pro2-tRNA + 6 EF-Tu.GTP.proM-tRNA + 5 EF-Tu.GTP.ser1-tRNA + 13 EF-Tu.GTP.ser2-tRNA + 4 EF-Tu.GTP.ser3-tRNA + 4 EF-Tu.GTP.serT-tRNA + 18 EF-Tu.GTP.serV-tRNA + 19 EF-Tu.GTP.thr1-tRNA + 8 EF-Tu.GTP.thr2-tRNA + 7 EF-Tu.GTP.thr3-tRNA + 5 EF-Tu.GTP.thrU-tRNA + 22 EF-Tu.GTP.trpT-tRNA + 15 EF-Tu.GTP.tyr1-tRNA + 25 EF-Tu.GTP.val1-tRNA + 4 EF-Tu.GTP.val2-tRNA + 14 EF-Tu.GTP.val3-tRNA + 3625 mg2 + rib_ini_b3942_1 -> rib_70_elo1_b3942_1_cplx. tl_elo_b3942_1_rib1, no gene assigned.
- 724 H2O + rib_70_elo1_b3942_1_cplx -> 724 EF-G.GDP + 724 EF-Tu.GDP + 53 ala1_tRNA + 24 ala2_tRNA + 40 arg1_tRNA + argW_tRNA + 28 asn1_tRNA + 55 asp1_tRNA + cysT_tRNA + fmet_tRNA + 17 gln1_tRNA + 7 gln2_tRNA + 44 glu1_tRNA + 60 gly1_tRNA + glyT_tRNA + 4 glyU_tRNA + 1448 H+ + 13 hisR_tRNA + 27 ile1_tRNA + ile2_tRNA + 46 leu1_tRNA + 5 leu2_tRNA + 6 leuU_tRNA + leuW_tRNA + 4 leuZ_tRNA + 35 lys1_tRNA + 12 met1_tRNA + 3625 mg2 + 36 phe1_tRNA + 1448 Phosphate + 31 pro1_tRNA + 3 pro2_tRNA + 6 proM_tRNA + rib_70_elo2_b3942_1_cplx + 5 ser1_tRNA + 13 ser2_tRNA + 4 ser3_tRNA + 4 serT_tRNA + 18 serV_tRNA + 19 thr1_tRNA + 8 thr2_tRNA + 7 thr3_tRNA + 5 thrU_tRNA + 22 trpT_tRNA + 15 tyr1_tRNA + 25 val1_tRNA + 4 val2_tRNA + 14 val3_tRNA. tl_elo_b3942_1_rib2, no gene assigned.
- 15225 EF-G.GTP + 1113 EF-Tu.GTP.ala1-tRNA + 504 EF-Tu.GTP.ala2-tRNA + 840 EF-Tu.GTP.arg1-tRNA + 21 EF-Tu.GTP.argW-tRNA + 588 EF-Tu.GTP.asn1-tRNA + 1155 EF-Tu.GTP.asp1-tRNA + 21 EF-Tu.GTP.cysT-tRNA + 357 EF-Tu.GTP.gln1-tRNA + 147 EF-Tu.GTP.gln2-tRNA + 924 EF-Tu.GTP.glu1-tRNA + 1260 EF-Tu.GTP.gly1-tRNA + 21 EF-Tu.GTP.glyT-tRNA + 84 EF-Tu.GTP.glyU-tRNA + 273 EF-Tu.GTP.hisR-tRNA + 567 EF-Tu.GTP.ile1-tRNA + 21 EF-Tu.GTP.ile2-tRNA + 987 EF-Tu.GTP.leu1-tRNA + 105 EF-Tu.GTP.leu2-tRNA + 126 EF-Tu.GTP.leuU-tRNA + 21 EF-Tu.GTP.leuW-tRNA + 84 EF-Tu.GTP.leuZ-tRNA + 735 EF-Tu.GTP.lys1-tRNA + 252 EF-Tu.GTP.met1-tRNA + 756 EF-Tu.GTP.phe1-tRNA + 651 EF-Tu.GTP.pro1-tRNA + 63 EF-Tu.GTP.pro2-tRNA + 126 EF-Tu.GTP.proM-tRNA + 105 EF-Tu.GTP.ser1-tRNA + 273 EF-Tu.GTP.ser2-tRNA + 84 EF-Tu.GTP.ser3-tRNA + 84 EF-Tu.GTP.serT-tRNA + 378 EF-Tu.GTP.serV-tRNA + 399 EF-Tu.GTP.thr1-tRNA + 168 EF-Tu.GTP.thr2-tRNA + 147 EF-Tu.GTP.thr3-tRNA + 105 EF-Tu.GTP.thrU-tRNA + 462 EF-Tu.GTP.trpT-tRNA + 315 EF-Tu.GTP.tyr1-tRNA + 525 EF-Tu.GTP.val1-tRNA + 84 EF-Tu.GTP.val2-tRNA + 294 EF-Tu.GTP.val3-tRNA + 76125 mg2 + rib_ini_b3942_21 -> rib_70_elo1_b3942_21_cplx. tl_elo_b3942_21_rib1, no gene assigned.
- 15204 H2O + rib_70_elo1_b3942_21_cplx -> 15204 EF-G.GDP + 15204 EF-Tu.GDP + 1113 ala1_tRNA + 504 ala2_tRNA + 840 arg1_tRNA + 21 argW_tRNA + 588 asn1_tRNA + 1155 asp1_tRNA + 21 cysT_tRNA + 21 fmet_tRNA + 357 gln1_tRNA + 147 gln2_tRNA + 924 glu1_tRNA + 1260 gly1_tRNA + 21 glyT_tRNA + 84 glyU_tRNA + 30408 H+ + 273 hisR_tRNA + 567 ile1_tRNA + 21 ile2_tRNA + 966 leu1_tRNA + 105 leu2_tRNA + 126 leuU_tRNA + 21 leuW_tRNA + 84 leuZ_tRNA + 735 lys1_tRNA + 252 met1_tRNA + 76125 mg2 + 756 phe1_tRNA + 30408 Phosphate + 651 pro1_tRNA + 63 pro2_tRNA + 126 proM_tRNA + rib_70_elo2_b3942_21_cplx + 105 ser1_tRNA + 273 ser2_tRNA + 84 ser3_tRNA + 84 serT_tRNA + 378 serV_tRNA + 399 thr1_tRNA + 168 thr2_tRNA + 147 thr3_tRNA + 105 thrU_tRNA + 462 trpT_tRNA + 315 tyr1_tRNA + 525 val1_tRNA + 84 val2_tRNA + 294 val3_tRNA. tl_elo_b3942_21_rib2, no gene assigned.
- 30450 EF-G.GTP + 2226 EF-Tu.GTP.ala1-tRNA + 1008 EF-Tu.GTP.ala2-tRNA + 1680 EF-Tu.GTP.arg1-tRNA + 42 EF-Tu.GTP.argW-tRNA + 1176 EF-Tu.GTP.asn1-tRNA + 2310 EF-Tu.GTP.asp1-tRNA + 42 EF-Tu.GTP.cysT-tRNA + 714 EF-Tu.GTP.gln1-tRNA + 294 EF-Tu.GTP.gln2-tRNA + 1848 EF-Tu.GTP.glu1-tRNA + 2520 EF-Tu.GTP.gly1-tRNA + 42 EF-Tu.GTP.glyT-tRNA + 168 EF-Tu.GTP.glyU-tRNA + 546 EF-Tu.GTP.hisR-tRNA + 1134 EF-Tu.GTP.ile1-tRNA + 42 EF-Tu.GTP.ile2-tRNA + 1974 EF-Tu.GTP.leu1-tRNA + 210 EF-Tu.GTP.leu2-tRNA + 252 EF-Tu.GTP.leuU-tRNA + 42 EF-Tu.GTP.leuW-tRNA + 168 EF-Tu.GTP.leuZ-tRNA + 1470 EF-Tu.GTP.lys1-tRNA + 504 EF-Tu.GTP.met1-tRNA + 1512 EF-Tu.GTP.phe1-tRNA + 1302 EF-Tu.GTP.pro1-tRNA + 126 EF-Tu.GTP.pro2-tRNA + 252 EF-Tu.GTP.proM-tRNA + 210 EF-Tu.GTP.ser1-tRNA + 546 EF-Tu.GTP.ser2-tRNA + 168 EF-Tu.GTP.ser3-tRNA + 168 EF-Tu.GTP.serT-tRNA + 756 EF-Tu.GTP.serV-tRNA + 798 EF-Tu.GTP.thr1-tRNA + 336 EF-Tu.GTP.thr2-tRNA + 294 EF-Tu.GTP.thr3-tRNA + 210 EF-Tu.GTP.thrU-tRNA + 924 EF-Tu.GTP.trpT-tRNA + 630 EF-Tu.GTP.tyr1-tRNA + 1050 EF-Tu.GTP.val1-tRNA + 168 EF-Tu.GTP.val2-tRNA + 588 EF-Tu.GTP.val3-tRNA + 152250 mg2 + rib_ini_b3942_42 -> rib_70_elo1_b3942_42_cplx. tl_elo_b3942_42_rib1, no gene assigned.
- 30408 H2O + rib_70_elo1_b3942_42_cplx -> 30408 EF-G.GDP + 30408 EF-Tu.GDP + 2226 ala1_tRNA + 1008 ala2_tRNA + 1680 arg1_tRNA + 42 argW_tRNA + 1176 asn1_tRNA + 2310 asp1_tRNA + 42 cysT_tRNA + 42 fmet_tRNA + 714 gln1_tRNA + 294 gln2_tRNA + 1848 glu1_tRNA + 2520 gly1_tRNA + 42 glyT_tRNA + 168 glyU_tRNA + 60816 H+ + 546 hisR_tRNA + 1134 ile1_tRNA + 42 ile2_tRNA + 1932 leu1_tRNA + 210 leu2_tRNA + 252 leuU_tRNA + 42 leuW_tRNA + 168 leuZ_tRNA + 1470 lys1_tRNA + 504 met1_tRNA + 152250 mg2 + 1512 phe1_tRNA + 60816 Phosphate + 1302 pro1_tRNA + 126 pro2_tRNA + 252 proM_tRNA + rib_70_elo2_b3942_42_cplx + 210 ser1_tRNA + 546 ser2_tRNA + 168 ser3_tRNA + 168 serT_tRNA + 756 serV_tRNA + 798 thr1_tRNA + 336 thr2_tRNA + 294 thr3_tRNA + 210 thrU_tRNA + 924 trpT_tRNA + 630 tyr1_tRNA + 1050 val1_tRNA + 168 val2_tRNA + 588 val3_tRNA. tl_elo_b3942_42_rib2, no gene assigned.
- 3660 EF-G.GTP + 500 EF-Tu.GTP.ala1-tRNA + 70 EF-Tu.GTP.ala2-tRNA + 120 EF-Tu.GTP.arg1-tRNA + 100 EF-Tu.GTP.asn1-tRNA + 160 EF-Tu.GTP.asp1-tRNA + 70 EF-Tu.GTP.cysT-tRNA + 80 EF-Tu.GTP.gln1-tRNA + 50 EF-Tu.GTP.gln2-tRNA + 290 EF-Tu.GTP.glu1-tRNA + 330 EF-Tu.GTP.gly1-tRNA + 20 EF-Tu.GTP.glyT-tRNA + 90 EF-Tu.GTP.hisR-tRNA + 210 EF-Tu.GTP.ile1-tRNA + 10 EF-Tu.GTP.ile2-tRNA + 250 EF-Tu.GTP.leu1-tRNA + 40 EF-Tu.GTP.leu2-tRNA + 50 EF-Tu.GTP.leuU-tRNA + 30 EF-Tu.GTP.leuZ-tRNA + 130 EF-Tu.GTP.lys1-tRNA + 60 EF-Tu.GTP.met1-tRNA + 100 EF-Tu.GTP.phe1-tRNA + 110 EF-Tu.GTP.pro1-tRNA + 20 EF-Tu.GTP.pro2-tRNA + 30 EF-Tu.GTP.proM-tRNA + 10 EF-Tu.GTP.ser1-tRNA + 30 EF-Tu.GTP.ser2-tRNA + 10 EF-Tu.GTP.ser3-tRNA + 10 EF-Tu.GTP.serT-tRNA + 60 EF-Tu.GTP.serV-tRNA + 130 EF-Tu.GTP.thr1-tRNA + 60 EF-Tu.GTP.thr2-tRNA + 30 EF-Tu.GTP.thr3-tRNA + 30 EF-Tu.GTP.trpT-tRNA + 100 EF-Tu.GTP.tyr1-tRNA + 160 EF-Tu.GTP.val1-tRNA + 50 EF-Tu.GTP.val2-tRNA + 60 EF-Tu.GTP.val3-tRNA + 18300 mg2 + rib_ini_b3945_10 -> rib_70_elo1_b3945_10_cplx. tl_elo_b3945_10_rib1, no gene assigned.
- 3650 H2O + rib_70_elo1_b3945_10_cplx -> 3650 EF-G.GDP + 3650 EF-Tu.GDP + 500 ala1_tRNA + 70 ala2_tRNA + 120 arg1_tRNA + 100 asn1_tRNA + 160 asp1_tRNA + 70 cysT_tRNA + 10 fmet_tRNA + 80 gln1_tRNA + 50 gln2_tRNA + 280 glu1_tRNA + 330 gly1_tRNA + 20 glyT_tRNA + 7300 H+ + 90 hisR_tRNA + 210 ile1_tRNA + 10 ile2_tRNA + 250 leu1_tRNA + 40 leu2_tRNA + 50 leuU_tRNA + 30 leuZ_tRNA + 130 lys1_tRNA + 60 met1_tRNA + 18300 mg2 + 100 phe1_tRNA + 7300 Phosphate + 110 pro1_tRNA + 20 pro2_tRNA + 30 proM_tRNA + rib_70_elo2_b3945_10_cplx + 10 ser1_tRNA + 30 ser2_tRNA + 10 ser3_tRNA + 10 serT_tRNA + 60 serV_tRNA + 130 thr1_tRNA + 60 thr2_tRNA + 30 thr3_tRNA + 30 trpT_tRNA + 100 tyr1_tRNA + 160 val1_tRNA + 50 val2_tRNA + 60 val3_tRNA. tl_elo_b3945_10_rib2, no gene assigned.
- 366 EF-G.GTP + 50 EF-Tu.GTP.ala1-tRNA + 7 EF-Tu.GTP.ala2-tRNA + 12 EF-Tu.GTP.arg1-tRNA + 10 EF-Tu.GTP.asn1-tRNA + 16 EF-Tu.GTP.asp1-tRNA + 7 EF-Tu.GTP.cysT-tRNA + 8 EF-Tu.GTP.gln1-tRNA + 5 EF-Tu.GTP.gln2-tRNA + 29 EF-Tu.GTP.glu1-tRNA + 33 EF-Tu.GTP.gly1-tRNA + 2 EF-Tu.GTP.glyT-tRNA + 9 EF-Tu.GTP.hisR-tRNA + 21 EF-Tu.GTP.ile1-tRNA + EF-Tu.GTP.ile2-tRNA + 25 EF-Tu.GTP.leu1-tRNA + 4 EF-Tu.GTP.leu2-tRNA + 5 EF-Tu.GTP.leuU-tRNA + 3 EF-Tu.GTP.leuZ-tRNA + 13 EF-Tu.GTP.lys1-tRNA + 6 EF-Tu.GTP.met1-tRNA + 10 EF-Tu.GTP.phe1-tRNA + 11 EF-Tu.GTP.pro1-tRNA + 2 EF-Tu.GTP.pro2-tRNA + 3 EF-Tu.GTP.proM-tRNA + EF-Tu.GTP.ser1-tRNA + 3 EF-Tu.GTP.ser2-tRNA + EF-Tu.GTP.ser3-tRNA + EF-Tu.GTP.serT-tRNA + 6 EF-Tu.GTP.serV-tRNA + 13 EF-Tu.GTP.thr1-tRNA + 6 EF-Tu.GTP.thr2-tRNA + 3 EF-Tu.GTP.thr3-tRNA + 3 EF-Tu.GTP.trpT-tRNA + 10 EF-Tu.GTP.tyr1-tRNA + 16 EF-Tu.GTP.val1-tRNA + 5 EF-Tu.GTP.val2-tRNA + 6 EF-Tu.GTP.val3-tRNA + 1830 mg2 + rib_ini_b3945_1 -> rib_70_elo1_b3945_1_cplx. tl_elo_b3945_1_rib1, no gene assigned.
- 365 H2O + rib_70_elo1_b3945_1_cplx -> 365 EF-G.GDP + 365 EF-Tu.GDP + 50 ala1_tRNA + 7 ala2_tRNA + 12 arg1_tRNA + 10 asn1_tRNA + 16 asp1_tRNA + 7 cysT_tRNA + fmet_tRNA + 8 gln1_tRNA + 5 gln2_tRNA + 28 glu1_tRNA + 33 gly1_tRNA + 2 glyT_tRNA + 730 H+ + 9 hisR_tRNA + 21 ile1_tRNA + ile2_tRNA + 25 leu1_tRNA + 4 leu2_tRNA + 5 leuU_tRNA + 3 leuZ_tRNA + 13 lys1_tRNA + 6 met1_tRNA + 1830 mg2 + 10 phe1_tRNA + 730 Phosphate + 11 pro1_tRNA + 2 pro2_tRNA + 3 proM_tRNA + rib_70_elo2_b3945_1_cplx + ser1_tRNA + 3 ser2_tRNA + ser3_tRNA + serT_tRNA + 6 serV_tRNA + 13 thr1_tRNA + 6 thr2_tRNA + 3 thr3_tRNA + 3 trpT_tRNA + 10 tyr1_tRNA + 16 val1_tRNA + 5 val2_tRNA + 6 val3_tRNA. tl_elo_b3945_1_rib2, no gene assigned.
- 7686 EF-G.GTP + 1050 EF-Tu.GTP.ala1-tRNA + 147 EF-Tu.GTP.ala2-tRNA + 252 EF-Tu.GTP.arg1-tRNA + 210 EF-Tu.GTP.asn1-tRNA + 336 EF-Tu.GTP.asp1-tRNA + 147 EF-Tu.GTP.cysT-tRNA + 168 EF-Tu.GTP.gln1-tRNA + 105 EF-Tu.GTP.gln2-tRNA + 609 EF-Tu.GTP.glu1-tRNA + 693 EF-Tu.GTP.gly1-tRNA + 42 EF-Tu.GTP.glyT-tRNA + 189 EF-Tu.GTP.hisR-tRNA + 441 EF-Tu.GTP.ile1-tRNA + 21 EF-Tu.GTP.ile2-tRNA + 525 EF-Tu.GTP.leu1-tRNA + 84 EF-Tu.GTP.leu2-tRNA + 105 EF-Tu.GTP.leuU-tRNA + 63 EF-Tu.GTP.leuZ-tRNA + 273 EF-Tu.GTP.lys1-tRNA + 126 EF-Tu.GTP.met1-tRNA + 210 EF-Tu.GTP.phe1-tRNA + 231 EF-Tu.GTP.pro1-tRNA + 42 EF-Tu.GTP.pro2-tRNA + 63 EF-Tu.GTP.proM-tRNA + 21 EF-Tu.GTP.ser1-tRNA + 63 EF-Tu.GTP.ser2-tRNA + 21 EF-Tu.GTP.ser3-tRNA + 21 EF-Tu.GTP.serT-tRNA + 126 EF-Tu.GTP.serV-tRNA + 273 EF-Tu.GTP.thr1-tRNA + 126 EF-Tu.GTP.thr2-tRNA + 63 EF-Tu.GTP.thr3-tRNA + 63 EF-Tu.GTP.trpT-tRNA + 210 EF-Tu.GTP.tyr1-tRNA + 336 EF-Tu.GTP.val1-tRNA + 105 EF-Tu.GTP.val2-tRNA + 126 EF-Tu.GTP.val3-tRNA + 38430 mg2 + rib_ini_b3945_21 -> rib_70_elo1_b3945_21_cplx. tl_elo_b3945_21_rib1, no gene assigned.
- 7665 H2O + rib_70_elo1_b3945_21_cplx -> 7665 EF-G.GDP + 7665 EF-Tu.GDP + 1050 ala1_tRNA + 147 ala2_tRNA + 252 arg1_tRNA + 210 asn1_tRNA + 336 asp1_tRNA + 147 cysT_tRNA + 21 fmet_tRNA + 168 gln1_tRNA + 105 gln2_tRNA + 588 glu1_tRNA + 693 gly1_tRNA + 42 glyT_tRNA + 15330 H+ + 189 hisR_tRNA + 441 ile1_tRNA + 21 ile2_tRNA + 525 leu1_tRNA + 84 leu2_tRNA + 105 leuU_tRNA + 63 leuZ_tRNA + 273 lys1_tRNA + 126 met1_tRNA + 38430 mg2 + 210 phe1_tRNA + 15330 Phosphate + 231 pro1_tRNA + 42 pro2_tRNA + 63 proM_tRNA + rib_70_elo2_b3945_21_cplx + 21 ser1_tRNA + 63 ser2_tRNA + 21 ser3_tRNA + 21 serT_tRNA + 126 serV_tRNA + 273 thr1_tRNA + 126 thr2_tRNA + 63 thr3_tRNA + 63 trpT_tRNA + 210 tyr1_tRNA + 336 val1_tRNA + 105 val2_tRNA + 126 val3_tRNA. tl_elo_b3945_21_rib2, no gene assigned.
- 2628 EF-G.GTP + 300 EF-Tu.GTP.ala1-tRNA + 84 EF-Tu.GTP.ala2-tRNA + 108 EF-Tu.GTP.arg1-tRNA + 60 EF-Tu.GTP.asn1-tRNA + 108 EF-Tu.GTP.asp1-tRNA + 24 EF-Tu.GTP.cysT-tRNA + 60 EF-Tu.GTP.gln1-tRNA + 60 EF-Tu.GTP.gln2-tRNA + 204 EF-Tu.GTP.glu1-tRNA + 108 EF-Tu.GTP.gly1-tRNA + 24 EF-Tu.GTP.glyT-tRNA + 48 EF-Tu.GTP.glyU-tRNA + 36 EF-Tu.GTP.hisR-tRNA + 144 EF-Tu.GTP.ile1-tRNA + 48 EF-Tu.GTP.ile2-tRNA + 192 EF-Tu.GTP.leu1-tRNA + 36 EF-Tu.GTP.leuU-tRNA + 60 EF-Tu.GTP.leuZ-tRNA + 120 EF-Tu.GTP.lys1-tRNA + 60 EF-Tu.GTP.met1-tRNA + 60 EF-Tu.GTP.phe1-tRNA + 72 EF-Tu.GTP.pro1-tRNA + 12 EF-Tu.GTP.pro2-tRNA + 24 EF-Tu.GTP.proL-tRNA + 12 EF-Tu.GTP.proM-tRNA + 36 EF-Tu.GTP.ser1-tRNA + 12 EF-Tu.GTP.serT-tRNA + 72 EF-Tu.GTP.serV-tRNA + 48 EF-Tu.GTP.thr1-tRNA + 72 EF-Tu.GTP.thr2-tRNA + 36 EF-Tu.GTP.thr3-tRNA + 24 EF-Tu.GTP.thrU-tRNA + 24 EF-Tu.GTP.trpT-tRNA + 48 EF-Tu.GTP.tyr1-tRNA + 132 EF-Tu.GTP.val1-tRNA + 24 EF-Tu.GTP.val2-tRNA + 36 EF-Tu.GTP.val3-tRNA + 13140 mg2 + rib_ini_b3946_12 -> rib_70_elo1_b3946_12_cplx. tl_elo_b3946_12_rib1, no gene assigned.
- 2616 H2O + rib_70_elo1_b3946_12_cplx -> 2616 EF-G.GDP + 2616 EF-Tu.GDP + 300 ala1_tRNA + 84 ala2_tRNA + 108 arg1_tRNA + 60 asn1_tRNA + 108 asp1_tRNA + 24 cysT_tRNA + 12 fmet_tRNA + 60 gln1_tRNA + 60 gln2_tRNA + 204 glu1_tRNA + 108 gly1_tRNA + 24 glyT_tRNA + 48 glyU_tRNA + 5232 H+ + 36 hisR_tRNA + 144 ile1_tRNA + 48 ile2_tRNA + 192 leu1_tRNA + 24 leuU_tRNA + 60 leuZ_tRNA + 120 lys1_tRNA + 60 met1_tRNA + 13140 mg2 + 60 phe1_tRNA + 5232 Phosphate + 72 pro1_tRNA + 12 pro2_tRNA + 24 proL_tRNA + 12 proM_tRNA + rib_70_elo2_b3946_12_cplx + 36 ser1_tRNA + 12 serT_tRNA + 72 serV_tRNA + 48 thr1_tRNA + 72 thr2_tRNA + 36 thr3_tRNA + 24 thrU_tRNA + 24 trpT_tRNA + 48 tyr1_tRNA + 132 val1_tRNA + 24 val2_tRNA + 36 val3_tRNA. tl_elo_b3946_12_rib2, no gene assigned.
- 219 EF-G.GTP + 25 EF-Tu.GTP.ala1-tRNA + 7 EF-Tu.GTP.ala2-tRNA + 9 EF-Tu.GTP.arg1-tRNA + 5 EF-Tu.GTP.asn1-tRNA + 9 EF-Tu.GTP.asp1-tRNA + 2 EF-Tu.GTP.cysT-tRNA + 5 EF-Tu.GTP.gln1-tRNA + 5 EF-Tu.GTP.gln2-tRNA + 17 EF-Tu.GTP.glu1-tRNA + 9 EF-Tu.GTP.gly1-tRNA + 2 EF-Tu.GTP.glyT-tRNA + 4 EF-Tu.GTP.glyU-tRNA + 3 EF-Tu.GTP.hisR-tRNA + 12 EF-Tu.GTP.ile1-tRNA + 4 EF-Tu.GTP.ile2-tRNA + 16 EF-Tu.GTP.leu1-tRNA + 3 EF-Tu.GTP.leuU-tRNA + 5 EF-Tu.GTP.leuZ-tRNA + 10 EF-Tu.GTP.lys1-tRNA + 5 EF-Tu.GTP.met1-tRNA + 5 EF-Tu.GTP.phe1-tRNA + 6 EF-Tu.GTP.pro1-tRNA + EF-Tu.GTP.pro2-tRNA + 2 EF-Tu.GTP.proL-tRNA + EF-Tu.GTP.proM-tRNA + 3 EF-Tu.GTP.ser1-tRNA + EF-Tu.GTP.serT-tRNA + 6 EF-Tu.GTP.serV-tRNA + 4 EF-Tu.GTP.thr1-tRNA + 6 EF-Tu.GTP.thr2-tRNA + 3 EF-Tu.GTP.thr3-tRNA + 2 EF-Tu.GTP.thrU-tRNA + 2 EF-Tu.GTP.trpT-tRNA + 4 EF-Tu.GTP.tyr1-tRNA + 11 EF-Tu.GTP.val1-tRNA + 2 EF-Tu.GTP.val2-tRNA + 3 EF-Tu.GTP.val3-tRNA + 1095 mg2 + rib_ini_b3946_1 -> rib_70_elo1_b3946_1_cplx. tl_elo_b3946_1_rib1, no gene assigned.
- 218 H2O + rib_70_elo1_b3946_1_cplx -> 218 EF-G.GDP + 218 EF-Tu.GDP + 25 ala1_tRNA + 7 ala2_tRNA + 9 arg1_tRNA + 5 asn1_tRNA + 9 asp1_tRNA + 2 cysT_tRNA + fmet_tRNA + 5 gln1_tRNA + 5 gln2_tRNA + 17 glu1_tRNA + 9 gly1_tRNA + 2 glyT_tRNA + 4 glyU_tRNA + 436 H+ + 3 hisR_tRNA + 12 ile1_tRNA + 4 ile2_tRNA + 16 leu1_tRNA + 2 leuU_tRNA + 5 leuZ_tRNA + 10 lys1_tRNA + 5 met1_tRNA + 1095 mg2 + 5 phe1_tRNA + 436 Phosphate + 6 pro1_tRNA + pro2_tRNA + 2 proL_tRNA + proM_tRNA + rib_70_elo2_b3946_1_cplx + 3 ser1_tRNA + serT_tRNA + 6 serV_tRNA + 4 thr1_tRNA + 6 thr2_tRNA + 3 thr3_tRNA + 2 thrU_tRNA + 2 trpT_tRNA + 4 tyr1_tRNA + 11 val1_tRNA + 2 val2_tRNA + 3 val3_tRNA. tl_elo_b3946_1_rib2, no gene assigned.
- 1314 EF-G.GTP + 150 EF-Tu.GTP.ala1-tRNA + 42 EF-Tu.GTP.ala2-tRNA + 54 EF-Tu.GTP.arg1-tRNA + 30 EF-Tu.GTP.asn1-tRNA + 54 EF-Tu.GTP.asp1-tRNA + 12 EF-Tu.GTP.cysT-tRNA + 30 EF-Tu.GTP.gln1-tRNA + 30 EF-Tu.GTP.gln2-tRNA + 102 EF-Tu.GTP.glu1-tRNA + 54 EF-Tu.GTP.gly1-tRNA + 12 EF-Tu.GTP.glyT-tRNA + 24 EF-Tu.GTP.glyU-tRNA + 18 EF-Tu.GTP.hisR-tRNA + 72 EF-Tu.GTP.ile1-tRNA + 24 EF-Tu.GTP.ile2-tRNA + 96 EF-Tu.GTP.leu1-tRNA + 18 EF-Tu.GTP.leuU-tRNA + 30 EF-Tu.GTP.leuZ-tRNA + 60 EF-Tu.GTP.lys1-tRNA + 30 EF-Tu.GTP.met1-tRNA + 30 EF-Tu.GTP.phe1-tRNA + 36 EF-Tu.GTP.pro1-tRNA + 6 EF-Tu.GTP.pro2-tRNA + 12 EF-Tu.GTP.proL-tRNA + 6 EF-Tu.GTP.proM-tRNA + 18 EF-Tu.GTP.ser1-tRNA + 6 EF-Tu.GTP.serT-tRNA + 36 EF-Tu.GTP.serV-tRNA + 24 EF-Tu.GTP.thr1-tRNA + 36 EF-Tu.GTP.thr2-tRNA + 18 EF-Tu.GTP.thr3-tRNA + 12 EF-Tu.GTP.thrU-tRNA + 12 EF-Tu.GTP.trpT-tRNA + 24 EF-Tu.GTP.tyr1-tRNA + 66 EF-Tu.GTP.val1-tRNA + 12 EF-Tu.GTP.val2-tRNA + 18 EF-Tu.GTP.val3-tRNA + 6570 mg2 + rib_ini_b3946_6 -> rib_70_elo1_b3946_6_cplx. tl_elo_b3946_6_rib1, no gene assigned.
- 1308 H2O + rib_70_elo1_b3946_6_cplx -> 1308 EF-G.GDP + 1308 EF-Tu.GDP + 150 ala1_tRNA + 42 ala2_tRNA + 54 arg1_tRNA + 30 asn1_tRNA + 54 asp1_tRNA + 12 cysT_tRNA + 6 fmet_tRNA + 30 gln1_tRNA + 30 gln2_tRNA + 102 glu1_tRNA + 54 gly1_tRNA + 12 glyT_tRNA + 24 glyU_tRNA + 2616 H+ + 18 hisR_tRNA + 72 ile1_tRNA + 24 ile2_tRNA + 96 leu1_tRNA + 12 leuU_tRNA + 30 leuZ_tRNA + 60 lys1_tRNA + 30 met1_tRNA + 6570 mg2 + 30 phe1_tRNA + 2616 Phosphate + 36 pro1_tRNA + 6 pro2_tRNA + 12 proL_tRNA + 6 proM_tRNA + rib_70_elo2_b3946_6_cplx + 18 ser1_tRNA + 6 serT_tRNA + 36 serV_tRNA + 24 thr1_tRNA + 36 thr2_tRNA + 18 thr3_tRNA + 12 thrU_tRNA + 12 trpT_tRNA + 24 tyr1_tRNA + 66 val1_tRNA + 12 val2_tRNA + 18 val3_tRNA. tl_elo_b3946_6_rib2, no gene assigned.
- 832 EF-G.GTP + 59 EF-Tu.GTP.ala1-tRNA + 35 EF-Tu.GTP.ala2-tRNA + 48 EF-Tu.GTP.arg1-tRNA + 3 EF-Tu.GTP.argX-tRNA + 31 EF-Tu.GTP.asn1-tRNA + 42 EF-Tu.GTP.asp1-tRNA + 17 EF-Tu.GTP.cysT-tRNA + 20 EF-Tu.GTP.gln1-tRNA + 24 EF-Tu.GTP.gln2-tRNA + 63 EF-Tu.GTP.glu1-tRNA + 42 EF-Tu.GTP.gly1-tRNA + 4 EF-Tu.GTP.glyT-tRNA + 4 EF-Tu.GTP.glyU-tRNA + 22 EF-Tu.GTP.hisR-tRNA + 53 EF-Tu.GTP.ile1-tRNA + 63 EF-Tu.GTP.leu1-tRNA + 9 EF-Tu.GTP.leu2-tRNA + 19 EF-Tu.GTP.leuU-tRNA + 3 EF-Tu.GTP.leuW-tRNA + 9 EF-Tu.GTP.leuZ-tRNA + 25 EF-Tu.GTP.lys1-tRNA + 17 EF-Tu.GTP.met1-tRNA + 27 EF-Tu.GTP.phe1-tRNA + 19 EF-Tu.GTP.pro1-tRNA + EF-Tu.GTP.pro2-tRNA + 6 EF-Tu.GTP.proL-tRNA + 5 EF-Tu.GTP.proM-tRNA + 12 EF-Tu.GTP.ser1-tRNA + 5 EF-Tu.GTP.ser2-tRNA + 6 EF-Tu.GTP.ser3-tRNA + 7 EF-Tu.GTP.serT-tRNA + 31 EF-Tu.GTP.serV-tRNA + 17 EF-Tu.GTP.thr1-tRNA + 8 EF-Tu.GTP.thr2-tRNA + 10 EF-Tu.GTP.thr3-tRNA + EF-Tu.GTP.thrU-tRNA + 9 EF-Tu.GTP.trpT-tRNA + 15 EF-Tu.GTP.tyr1-tRNA + 24 EF-Tu.GTP.val1-tRNA + 5 EF-Tu.GTP.val2-tRNA + 12 EF-Tu.GTP.val3-tRNA + 4160 mg2 + rib_ini_b3947_1 -> rib_70_elo1_b3947_1_cplx. tl_elo_b3947_1_rib1, no gene assigned.
- 831 H2O + rib_70_elo1_b3947_1_cplx -> 831 EF-G.GDP + 831 EF-Tu.GDP + 59 ala1_tRNA + 35 ala2_tRNA + 48 arg1_tRNA + 3 argX_tRNA + 31 asn1_tRNA + 42 asp1_tRNA + 17 cysT_tRNA + fmet_tRNA + 20 gln1_tRNA + 24 gln2_tRNA + 63 glu1_tRNA + 42 gly1_tRNA + 4 glyT_tRNA + 4 glyU_tRNA + 1662 H+ + 22 hisR_tRNA + 53 ile1_tRNA + 62 leu1_tRNA + 9 leu2_tRNA + 19 leuU_tRNA + 3 leuW_tRNA + 9 leuZ_tRNA + 25 lys1_tRNA + 17 met1_tRNA + 4160 mg2 + 27 phe1_tRNA + 1662 Phosphate + 19 pro1_tRNA + pro2_tRNA + 6 proL_tRNA + 5 proM_tRNA + rib_70_elo2_b3947_1_cplx + 12 ser1_tRNA + 5 ser2_tRNA + 6 ser3_tRNA + 7 serT_tRNA + 31 serV_tRNA + 17 thr1_tRNA + 8 thr2_tRNA + 10 thr3_tRNA + thrU_tRNA + 9 trpT_tRNA + 15 tyr1_tRNA + 24 val1_tRNA + 5 val2_tRNA + 12 val3_tRNA. tl_elo_b3947_1_rib2, no gene assigned.
- 19968 EF-G.GTP + 1416 EF-Tu.GTP.ala1-tRNA + 840 EF-Tu.GTP.ala2-tRNA + 1152 EF-Tu.GTP.arg1-tRNA + 72 EF-Tu.GTP.argX-tRNA + 744 EF-Tu.GTP.asn1-tRNA + 1008 EF-Tu.GTP.asp1-tRNA + 408 EF-Tu.GTP.cysT-tRNA + 480 EF-Tu.GTP.gln1-tRNA + 576 EF-Tu.GTP.gln2-tRNA + 1512 EF-Tu.GTP.glu1-tRNA + 1008 EF-Tu.GTP.gly1-tRNA + 96 EF-Tu.GTP.glyT-tRNA + 96 EF-Tu.GTP.glyU-tRNA + 528 EF-Tu.GTP.hisR-tRNA + 1272 EF-Tu.GTP.ile1-tRNA + 1512 EF-Tu.GTP.leu1-tRNA + 216 EF-Tu.GTP.leu2-tRNA + 456 EF-Tu.GTP.leuU-tRNA + 72 EF-Tu.GTP.leuW-tRNA + 216 EF-Tu.GTP.leuZ-tRNA + 600 EF-Tu.GTP.lys1-tRNA + 408 EF-Tu.GTP.met1-tRNA + 648 EF-Tu.GTP.phe1-tRNA + 456 EF-Tu.GTP.pro1-tRNA + 24 EF-Tu.GTP.pro2-tRNA + 144 EF-Tu.GTP.proL-tRNA + 120 EF-Tu.GTP.proM-tRNA + 288 EF-Tu.GTP.ser1-tRNA + 120 EF-Tu.GTP.ser2-tRNA + 144 EF-Tu.GTP.ser3-tRNA + 168 EF-Tu.GTP.serT-tRNA + 744 EF-Tu.GTP.serV-tRNA + 408 EF-Tu.GTP.thr1-tRNA + 192 EF-Tu.GTP.thr2-tRNA + 240 EF-Tu.GTP.thr3-tRNA + 24 EF-Tu.GTP.thrU-tRNA + 216 EF-Tu.GTP.trpT-tRNA + 360 EF-Tu.GTP.tyr1-tRNA + 576 EF-Tu.GTP.val1-tRNA + 120 EF-Tu.GTP.val2-tRNA + 288 EF-Tu.GTP.val3-tRNA + 99840 mg2 + rib_ini_b3947_24 -> rib_70_elo1_b3947_24_cplx. tl_elo_b3947_24_rib1, no gene assigned.
- 19944 H2O + rib_70_elo1_b3947_24_cplx -> 19944 EF-G.GDP + 19944 EF-Tu.GDP + 1416 ala1_tRNA + 840 ala2_tRNA + 1152 arg1_tRNA + 72 argX_tRNA + 744 asn1_tRNA + 1008 asp1_tRNA + 408 cysT_tRNA + 24 fmet_tRNA + 480 gln1_tRNA + 576 gln2_tRNA + 1512 glu1_tRNA + 1008 gly1_tRNA + 96 glyT_tRNA + 96 glyU_tRNA + 39888 H+ + 528 hisR_tRNA + 1272 ile1_tRNA + 1488 leu1_tRNA + 216 leu2_tRNA + 456 leuU_tRNA + 72 leuW_tRNA + 216 leuZ_tRNA + 600 lys1_tRNA + 408 met1_tRNA + 99840 mg2 + 648 phe1_tRNA + 39888 Phosphate + 456 pro1_tRNA + 24 pro2_tRNA + 144 proL_tRNA + 120 proM_tRNA + rib_70_elo2_b3947_24_cplx + 288 ser1_tRNA + 120 ser2_tRNA + 144 ser3_tRNA + 168 serT_tRNA + 744 serV_tRNA + 408 thr1_tRNA + 192 thr2_tRNA + 240 thr3_tRNA + 24 thrU_tRNA + 216 trpT_tRNA + 360 tyr1_tRNA + 576 val1_tRNA + 120 val2_tRNA + 288 val3_tRNA. tl_elo_b3947_24_rib2, no gene assigned.
- 40768 EF-G.GTP + 2891 EF-Tu.GTP.ala1-tRNA + 1715 EF-Tu.GTP.ala2-tRNA + 2352 EF-Tu.GTP.arg1-tRNA + 147 EF-Tu.GTP.argX-tRNA + 1519 EF-Tu.GTP.asn1-tRNA + 2058 EF-Tu.GTP.asp1-tRNA + 833 EF-Tu.GTP.cysT-tRNA + 980 EF-Tu.GTP.gln1-tRNA + 1176 EF-Tu.GTP.gln2-tRNA + 3087 EF-Tu.GTP.glu1-tRNA + 2058 EF-Tu.GTP.gly1-tRNA + 196 EF-Tu.GTP.glyT-tRNA + 196 EF-Tu.GTP.glyU-tRNA + 1078 EF-Tu.GTP.hisR-tRNA + 2597 EF-Tu.GTP.ile1-tRNA + 3087 EF-Tu.GTP.leu1-tRNA + 441 EF-Tu.GTP.leu2-tRNA + 931 EF-Tu.GTP.leuU-tRNA + 147 EF-Tu.GTP.leuW-tRNA + 441 EF-Tu.GTP.leuZ-tRNA + 1225 EF-Tu.GTP.lys1-tRNA + 833 EF-Tu.GTP.met1-tRNA + 1323 EF-Tu.GTP.phe1-tRNA + 931 EF-Tu.GTP.pro1-tRNA + 49 EF-Tu.GTP.pro2-tRNA + 294 EF-Tu.GTP.proL-tRNA + 245 EF-Tu.GTP.proM-tRNA + 588 EF-Tu.GTP.ser1-tRNA + 245 EF-Tu.GTP.ser2-tRNA + 294 EF-Tu.GTP.ser3-tRNA + 343 EF-Tu.GTP.serT-tRNA + 1519 EF-Tu.GTP.serV-tRNA + 833 EF-Tu.GTP.thr1-tRNA + 392 EF-Tu.GTP.thr2-tRNA + 490 EF-Tu.GTP.thr3-tRNA + 49 EF-Tu.GTP.thrU-tRNA + 441 EF-Tu.GTP.trpT-tRNA + 735 EF-Tu.GTP.tyr1-tRNA + 1176 EF-Tu.GTP.val1-tRNA + 245 EF-Tu.GTP.val2-tRNA + 588 EF-Tu.GTP.val3-tRNA + 203840 mg2 + rib_ini_b3947_49 -> rib_70_elo1_b3947_49_cplx. tl_elo_b3947_49_rib1, no gene assigned.
- 40719 H2O + rib_70_elo1_b3947_49_cplx -> 40719 EF-G.GDP + 40719 EF-Tu.GDP + 2891 ala1_tRNA + 1715 ala2_tRNA + 2352 arg1_tRNA + 147 argX_tRNA + 1519 asn1_tRNA + 2058 asp1_tRNA + 833 cysT_tRNA + 49 fmet_tRNA + 980 gln1_tRNA + 1176 gln2_tRNA + 3087 glu1_tRNA + 2058 gly1_tRNA + 196 glyT_tRNA + 196 glyU_tRNA + 81438 H+ + 1078 hisR_tRNA + 2597 ile1_tRNA + 3038 leu1_tRNA + 441 leu2_tRNA + 931 leuU_tRNA + 147 leuW_tRNA + 441 leuZ_tRNA + 1225 lys1_tRNA + 833 met1_tRNA + 203840 mg2 + 1323 phe1_tRNA + 81438 Phosphate + 931 pro1_tRNA + 49 pro2_tRNA + 294 proL_tRNA + 245 proM_tRNA + rib_70_elo2_b3947_49_cplx + 588 ser1_tRNA + 245 ser2_tRNA + 294 ser3_tRNA + 343 serT_tRNA + 1519 serV_tRNA + 833 thr1_tRNA + 392 thr2_tRNA + 490 thr3_tRNA + 49 thrU_tRNA + 441 trpT_tRNA + 735 tyr1_tRNA + 1176 val1_tRNA + 245 val2_tRNA + 588 val3_tRNA. tl_elo_b3947_49_rib2, no gene assigned.
- 764 EF-G.GTP + 40 EF-Tu.GTP.ala1-tRNA + 24 EF-Tu.GTP.ala2-tRNA + 40 EF-Tu.GTP.arg1-tRNA + EF-Tu.GTP.argU-tRNA + 6 EF-Tu.GTP.argX-tRNA + 35 EF-Tu.GTP.asn1-tRNA + 38 EF-Tu.GTP.asp1-tRNA + 10 EF-Tu.GTP.cysT-tRNA + 29 EF-Tu.GTP.gln1-tRNA + 15 EF-Tu.GTP.gln2-tRNA + 55 EF-Tu.GTP.glu1-tRNA + 35 EF-Tu.GTP.gly1-tRNA + 6 EF-Tu.GTP.glyT-tRNA + 10 EF-Tu.GTP.glyU-tRNA + 18 EF-Tu.GTP.hisR-tRNA + 44 EF-Tu.GTP.ile1-tRNA + EF-Tu.GTP.ile2-tRNA + 44 EF-Tu.GTP.leu1-tRNA + 17 EF-Tu.GTP.leu2-tRNA + 14 EF-Tu.GTP.leuU-tRNA + EF-Tu.GTP.leuW-tRNA + 14 EF-Tu.GTP.leuZ-tRNA + 29 EF-Tu.GTP.lys1-tRNA + 14 EF-Tu.GTP.met1-tRNA + 34 EF-Tu.GTP.phe1-tRNA + 19 EF-Tu.GTP.pro1-tRNA + 2 EF-Tu.GTP.pro2-tRNA + 2 EF-Tu.GTP.proL-tRNA + 6 EF-Tu.GTP.proM-tRNA + 5 EF-Tu.GTP.ser1-tRNA + 6 EF-Tu.GTP.ser2-tRNA + 14 EF-Tu.GTP.ser3-tRNA + 4 EF-Tu.GTP.serT-tRNA + 16 EF-Tu.GTP.serV-tRNA + 19 EF-Tu.GTP.thr1-tRNA + 5 EF-Tu.GTP.thr2-tRNA + 13 EF-Tu.GTP.thr3-tRNA + 6 EF-Tu.GTP.thrU-tRNA + 6 EF-Tu.GTP.trpT-tRNA + 27 EF-Tu.GTP.tyr1-tRNA + 29 EF-Tu.GTP.val1-tRNA + 4 EF-Tu.GTP.val2-tRNA + 7 EF-Tu.GTP.val3-tRNA + 3820 mg2 + rib_ini_b3951_1 -> rib_70_elo1_b3951_1_cplx. tl_elo_b3951_1_rib1, no gene assigned.
- 763 H2O + rib_70_elo1_b3951_1_cplx -> 763 EF-G.GDP + 763 EF-Tu.GDP + 40 ala1_tRNA + 24 ala2_tRNA + 40 arg1_tRNA + argU_tRNA + 6 argX_tRNA + 35 asn1_tRNA + 38 asp1_tRNA + 10 cysT_tRNA + fmet_tRNA + 29 gln1_tRNA + 15 gln2_tRNA + 55 glu1_tRNA + 35 gly1_tRNA + 6 glyT_tRNA + 10 glyU_tRNA + 1526 H+ + 18 hisR_tRNA + 44 ile1_tRNA + ile2_tRNA + 43 leu1_tRNA + 17 leu2_tRNA + 14 leuU_tRNA + leuW_tRNA + 14 leuZ_tRNA + 29 lys1_tRNA + 14 met1_tRNA + 3820 mg2 + 34 phe1_tRNA + 1526 Phosphate + 19 pro1_tRNA + 2 pro2_tRNA + 2 proL_tRNA + 6 proM_tRNA + rib_70_elo2_b3951_1_cplx + 5 ser1_tRNA + 6 ser2_tRNA + 14 ser3_tRNA + 4 serT_tRNA + 16 serV_tRNA + 19 thr1_tRNA + 5 thr2_tRNA + 13 thr3_tRNA + 6 thrU_tRNA + 6 trpT_tRNA + 27 tyr1_tRNA + 29 val1_tRNA + 4 val2_tRNA + 7 val3_tRNA. tl_elo_b3951_1_rib2, no gene assigned.
- 16808 EF-G.GTP + 880 EF-Tu.GTP.ala1-tRNA + 528 EF-Tu.GTP.ala2-tRNA + 880 EF-Tu.GTP.arg1-tRNA + 22 EF-Tu.GTP.argU-tRNA + 132 EF-Tu.GTP.argX-tRNA + 770 EF-Tu.GTP.asn1-tRNA + 836 EF-Tu.GTP.asp1-tRNA + 220 EF-Tu.GTP.cysT-tRNA + 638 EF-Tu.GTP.gln1-tRNA + 330 EF-Tu.GTP.gln2-tRNA + 1210 EF-Tu.GTP.glu1-tRNA + 770 EF-Tu.GTP.gly1-tRNA + 132 EF-Tu.GTP.glyT-tRNA + 220 EF-Tu.GTP.glyU-tRNA + 396 EF-Tu.GTP.hisR-tRNA + 968 EF-Tu.GTP.ile1-tRNA + 22 EF-Tu.GTP.ile2-tRNA + 968 EF-Tu.GTP.leu1-tRNA + 374 EF-Tu.GTP.leu2-tRNA + 308 EF-Tu.GTP.leuU-tRNA + 22 EF-Tu.GTP.leuW-tRNA + 308 EF-Tu.GTP.leuZ-tRNA + 638 EF-Tu.GTP.lys1-tRNA + 308 EF-Tu.GTP.met1-tRNA + 748 EF-Tu.GTP.phe1-tRNA + 418 EF-Tu.GTP.pro1-tRNA + 44 EF-Tu.GTP.pro2-tRNA + 44 EF-Tu.GTP.proL-tRNA + 132 EF-Tu.GTP.proM-tRNA + 110 EF-Tu.GTP.ser1-tRNA + 132 EF-Tu.GTP.ser2-tRNA + 308 EF-Tu.GTP.ser3-tRNA + 88 EF-Tu.GTP.serT-tRNA + 352 EF-Tu.GTP.serV-tRNA + 418 EF-Tu.GTP.thr1-tRNA + 110 EF-Tu.GTP.thr2-tRNA + 286 EF-Tu.GTP.thr3-tRNA + 132 EF-Tu.GTP.thrU-tRNA + 132 EF-Tu.GTP.trpT-tRNA + 594 EF-Tu.GTP.tyr1-tRNA + 638 EF-Tu.GTP.val1-tRNA + 88 EF-Tu.GTP.val2-tRNA + 154 EF-Tu.GTP.val3-tRNA + 84040 mg2 + rib_ini_b3951_22 -> rib_70_elo1_b3951_22_cplx. tl_elo_b3951_22_rib1, no gene assigned.
- 16786 H2O + rib_70_elo1_b3951_22_cplx -> 16786 EF-G.GDP + 16786 EF-Tu.GDP + 880 ala1_tRNA + 528 ala2_tRNA + 880 arg1_tRNA + 22 argU_tRNA + 132 argX_tRNA + 770 asn1_tRNA + 836 asp1_tRNA + 220 cysT_tRNA + 22 fmet_tRNA + 638 gln1_tRNA + 330 gln2_tRNA + 1210 glu1_tRNA + 770 gly1_tRNA + 132 glyT_tRNA + 220 glyU_tRNA + 33572 H+ + 396 hisR_tRNA + 968 ile1_tRNA + 22 ile2_tRNA + 946 leu1_tRNA + 374 leu2_tRNA + 308 leuU_tRNA + 22 leuW_tRNA + 308 leuZ_tRNA + 638 lys1_tRNA + 308 met1_tRNA + 84040 mg2 + 748 phe1_tRNA + 33572 Phosphate + 418 pro1_tRNA + 44 pro2_tRNA + 44 proL_tRNA + 132 proM_tRNA + rib_70_elo2_b3951_22_cplx + 110 ser1_tRNA + 132 ser2_tRNA + 308 ser3_tRNA + 88 serT_tRNA + 352 serV_tRNA + 418 thr1_tRNA + 110 thr2_tRNA + 286 thr3_tRNA + 132 thrU_tRNA + 132 trpT_tRNA + 594 tyr1_tRNA + 638 val1_tRNA + 88 val2_tRNA + 154 val3_tRNA. tl_elo_b3951_22_rib2, no gene assigned.
- 34380 EF-G.GTP + 1800 EF-Tu.GTP.ala1-tRNA + 1080 EF-Tu.GTP.ala2-tRNA + 1800 EF-Tu.GTP.arg1-tRNA + 45 EF-Tu.GTP.argU-tRNA + 270 EF-Tu.GTP.argX-tRNA + 1575 EF-Tu.GTP.asn1-tRNA + 1710 EF-Tu.GTP.asp1-tRNA + 450 EF-Tu.GTP.cysT-tRNA + 1305 EF-Tu.GTP.gln1-tRNA + 675 EF-Tu.GTP.gln2-tRNA + 2475 EF-Tu.GTP.glu1-tRNA + 1575 EF-Tu.GTP.gly1-tRNA + 270 EF-Tu.GTP.glyT-tRNA + 450 EF-Tu.GTP.glyU-tRNA + 810 EF-Tu.GTP.hisR-tRNA + 1980 EF-Tu.GTP.ile1-tRNA + 45 EF-Tu.GTP.ile2-tRNA + 1980 EF-Tu.GTP.leu1-tRNA + 765 EF-Tu.GTP.leu2-tRNA + 630 EF-Tu.GTP.leuU-tRNA + 45 EF-Tu.GTP.leuW-tRNA + 630 EF-Tu.GTP.leuZ-tRNA + 1305 EF-Tu.GTP.lys1-tRNA + 630 EF-Tu.GTP.met1-tRNA + 1530 EF-Tu.GTP.phe1-tRNA + 855 EF-Tu.GTP.pro1-tRNA + 90 EF-Tu.GTP.pro2-tRNA + 90 EF-Tu.GTP.proL-tRNA + 270 EF-Tu.GTP.proM-tRNA + 225 EF-Tu.GTP.ser1-tRNA + 270 EF-Tu.GTP.ser2-tRNA + 630 EF-Tu.GTP.ser3-tRNA + 180 EF-Tu.GTP.serT-tRNA + 720 EF-Tu.GTP.serV-tRNA + 855 EF-Tu.GTP.thr1-tRNA + 225 EF-Tu.GTP.thr2-tRNA + 585 EF-Tu.GTP.thr3-tRNA + 270 EF-Tu.GTP.thrU-tRNA + 270 EF-Tu.GTP.trpT-tRNA + 1215 EF-Tu.GTP.tyr1-tRNA + 1305 EF-Tu.GTP.val1-tRNA + 180 EF-Tu.GTP.val2-tRNA + 315 EF-Tu.GTP.val3-tRNA + 171900 mg2 + rib_ini_b3951_45 -> rib_70_elo1_b3951_45_cplx. tl_elo_b3951_45_rib1, no gene assigned.
- 34335 H2O + rib_70_elo1_b3951_45_cplx -> 34335 EF-G.GDP + 34335 EF-Tu.GDP + 1800 ala1_tRNA + 1080 ala2_tRNA + 1800 arg1_tRNA + 45 argU_tRNA + 270 argX_tRNA + 1575 asn1_tRNA + 1710 asp1_tRNA + 450 cysT_tRNA + 45 fmet_tRNA + 1305 gln1_tRNA + 675 gln2_tRNA + 2475 glu1_tRNA + 1575 gly1_tRNA + 270 glyT_tRNA + 450 glyU_tRNA + 68670 H+ + 810 hisR_tRNA + 1980 ile1_tRNA + 45 ile2_tRNA + 1935 leu1_tRNA + 765 leu2_tRNA + 630 leuU_tRNA + 45 leuW_tRNA + 630 leuZ_tRNA + 1305 lys1_tRNA + 630 met1_tRNA + 171900 mg2 + 1530 phe1_tRNA + 68670 Phosphate + 855 pro1_tRNA + 90 pro2_tRNA + 90 proL_tRNA + 270 proM_tRNA + rib_70_elo2_b3951_45_cplx + 225 ser1_tRNA + 270 ser2_tRNA + 630 ser3_tRNA + 180 serT_tRNA + 720 serV_tRNA + 855 thr1_tRNA + 225 thr2_tRNA + 585 thr3_tRNA + 270 thrU_tRNA + 270 trpT_tRNA + 1215 tyr1_tRNA + 1305 val1_tRNA + 180 val2_tRNA + 315 val3_tRNA. tl_elo_b3951_45_rib2, no gene assigned.
- 4947 EF-G.GTP + 306 EF-Tu.GTP.ala1-tRNA + 85 EF-Tu.GTP.ala2-tRNA + 289 EF-Tu.GTP.arg1-tRNA + 17 EF-Tu.GTP.argU-tRNA + 17 EF-Tu.GTP.argW-tRNA + 102 EF-Tu.GTP.argX-tRNA + 153 EF-Tu.GTP.asn1-tRNA + 272 EF-Tu.GTP.asp1-tRNA + 170 EF-Tu.GTP.cysT-tRNA + 187 EF-Tu.GTP.gln1-tRNA + 323 EF-Tu.GTP.glu1-tRNA + 255 EF-Tu.GTP.gly1-tRNA + 68 EF-Tu.GTP.glyT-tRNA + 34 EF-Tu.GTP.glyU-tRNA + 68 EF-Tu.GTP.hisR-tRNA + 272 EF-Tu.GTP.ile1-tRNA + 289 EF-Tu.GTP.leu1-tRNA + 68 EF-Tu.GTP.leu2-tRNA + 85 EF-Tu.GTP.leuU-tRNA + 17 EF-Tu.GTP.leuW-tRNA + 102 EF-Tu.GTP.leuZ-tRNA + 204 EF-Tu.GTP.lys1-tRNA + 136 EF-Tu.GTP.met1-tRNA + 187 EF-Tu.GTP.phe1-tRNA + 170 EF-Tu.GTP.pro1-tRNA + 34 EF-Tu.GTP.pro2-tRNA + 17 EF-Tu.GTP.proL-tRNA + 34 EF-Tu.GTP.proM-tRNA + 68 EF-Tu.GTP.ser1-tRNA + 17 EF-Tu.GTP.ser2-tRNA + 51 EF-Tu.GTP.ser3-tRNA + 68 EF-Tu.GTP.serT-tRNA + 85 EF-Tu.GTP.serV-tRNA + 34 EF-Tu.GTP.thr1-tRNA + 34 EF-Tu.GTP.thr2-tRNA + 119 EF-Tu.GTP.thr3-tRNA + 34 EF-Tu.GTP.thrU-tRNA + 51 EF-Tu.GTP.trpT-tRNA + 51 EF-Tu.GTP.tyr1-tRNA + 289 EF-Tu.GTP.val1-tRNA + 51 EF-Tu.GTP.val2-tRNA + 34 EF-Tu.GTP.val3-tRNA + 24735 mg2 + rib_ini_b3952_17 -> rib_70_elo1_b3952_17_cplx. tl_elo_b3952_17_rib1, no gene assigned.
- 4930 H2O + rib_70_elo1_b3952_17_cplx -> 4930 EF-G.GDP + 4930 EF-Tu.GDP + 306 ala1_tRNA + 85 ala2_tRNA + 289 arg1_tRNA + 17 argU_tRNA + 17 argW_tRNA + 102 argX_tRNA + 153 asn1_tRNA + 272 asp1_tRNA + 170 cysT_tRNA + 17 fmet_tRNA + 187 gln1_tRNA + 323 glu1_tRNA + 238 gly1_tRNA + 68 glyT_tRNA + 34 glyU_tRNA + 9860 H+ + 68 hisR_tRNA + 272 ile1_tRNA + 289 leu1_tRNA + 68 leu2_tRNA + 85 leuU_tRNA + 17 leuW_tRNA + 102 leuZ_tRNA + 204 lys1_tRNA + 136 met1_tRNA + 24735 mg2 + 187 phe1_tRNA + 9860 Phosphate + 170 pro1_tRNA + 34 pro2_tRNA + 17 proL_tRNA + 34 proM_tRNA + rib_70_elo2_b3952_17_cplx + 68 ser1_tRNA + 17 ser2_tRNA + 51 ser3_tRNA + 68 serT_tRNA + 85 serV_tRNA + 34 thr1_tRNA + 34 thr2_tRNA + 119 thr3_tRNA + 34 thrU_tRNA + 51 trpT_tRNA + 51 tyr1_tRNA + 289 val1_tRNA + 51 val2_tRNA + 34 val3_tRNA. tl_elo_b3952_17_rib2, no gene assigned.
- 291 EF-G.GTP + 18 EF-Tu.GTP.ala1-tRNA + 5 EF-Tu.GTP.ala2-tRNA + 17 EF-Tu.GTP.arg1-tRNA + EF-Tu.GTP.argU-tRNA + EF-Tu.GTP.argW-tRNA + 6 EF-Tu.GTP.argX-tRNA + 9 EF-Tu.GTP.asn1-tRNA + 16 EF-Tu.GTP.asp1-tRNA + 10 EF-Tu.GTP.cysT-tRNA + 11 EF-Tu.GTP.gln1-tRNA + 19 EF-Tu.GTP.glu1-tRNA + 15 EF-Tu.GTP.gly1-tRNA + 4 EF-Tu.GTP.glyT-tRNA + 2 EF-Tu.GTP.glyU-tRNA + 4 EF-Tu.GTP.hisR-tRNA + 16 EF-Tu.GTP.ile1-tRNA + 17 EF-Tu.GTP.leu1-tRNA + 4 EF-Tu.GTP.leu2-tRNA + 5 EF-Tu.GTP.leuU-tRNA + EF-Tu.GTP.leuW-tRNA + 6 EF-Tu.GTP.leuZ-tRNA + 12 EF-Tu.GTP.lys1-tRNA + 8 EF-Tu.GTP.met1-tRNA + 11 EF-Tu.GTP.phe1-tRNA + 10 EF-Tu.GTP.pro1-tRNA + 2 EF-Tu.GTP.pro2-tRNA + EF-Tu.GTP.proL-tRNA + 2 EF-Tu.GTP.proM-tRNA + 4 EF-Tu.GTP.ser1-tRNA + EF-Tu.GTP.ser2-tRNA + 3 EF-Tu.GTP.ser3-tRNA + 4 EF-Tu.GTP.serT-tRNA + 5 EF-Tu.GTP.serV-tRNA + 2 EF-Tu.GTP.thr1-tRNA + 2 EF-Tu.GTP.thr2-tRNA + 7 EF-Tu.GTP.thr3-tRNA + 2 EF-Tu.GTP.thrU-tRNA + 3 EF-Tu.GTP.trpT-tRNA + 3 EF-Tu.GTP.tyr1-tRNA + 17 EF-Tu.GTP.val1-tRNA + 3 EF-Tu.GTP.val2-tRNA + 2 EF-Tu.GTP.val3-tRNA + 1455 mg2 + rib_ini_b3952_1 -> rib_70_elo1_b3952_1_cplx. tl_elo_b3952_1_rib1, no gene assigned.
- 290 H2O + rib_70_elo1_b3952_1_cplx -> 290 EF-G.GDP + 290 EF-Tu.GDP + 18 ala1_tRNA + 5 ala2_tRNA + 17 arg1_tRNA + argU_tRNA + argW_tRNA + 6 argX_tRNA + 9 asn1_tRNA + 16 asp1_tRNA + 10 cysT_tRNA + fmet_tRNA + 11 gln1_tRNA + 19 glu1_tRNA + 14 gly1_tRNA + 4 glyT_tRNA + 2 glyU_tRNA + 580 H+ + 4 hisR_tRNA + 16 ile1_tRNA + 17 leu1_tRNA + 4 leu2_tRNA + 5 leuU_tRNA + leuW_tRNA + 6 leuZ_tRNA + 12 lys1_tRNA + 8 met1_tRNA + 1455 mg2 + 11 phe1_tRNA + 580 Phosphate + 10 pro1_tRNA + 2 pro2_tRNA + proL_tRNA + 2 proM_tRNA + rib_70_elo2_b3952_1_cplx + 4 ser1_tRNA + ser2_tRNA + 3 ser3_tRNA + 4 serT_tRNA + 5 serV_tRNA + 2 thr1_tRNA + 2 thr2_tRNA + 7 thr3_tRNA + 2 thrU_tRNA + 3 trpT_tRNA + 3 tyr1_tRNA + 17 val1_tRNA + 3 val2_tRNA + 2 val3_tRNA. tl_elo_b3952_1_rib2, no gene assigned.
- 2328 EF-G.GTP + 144 EF-Tu.GTP.ala1-tRNA + 40 EF-Tu.GTP.ala2-tRNA + 136 EF-Tu.GTP.arg1-tRNA + 8 EF-Tu.GTP.argU-tRNA + 8 EF-Tu.GTP.argW-tRNA + 48 EF-Tu.GTP.argX-tRNA + 72 EF-Tu.GTP.asn1-tRNA + 128 EF-Tu.GTP.asp1-tRNA + 80 EF-Tu.GTP.cysT-tRNA + 88 EF-Tu.GTP.gln1-tRNA + 152 EF-Tu.GTP.glu1-tRNA + 120 EF-Tu.GTP.gly1-tRNA + 32 EF-Tu.GTP.glyT-tRNA + 16 EF-Tu.GTP.glyU-tRNA + 32 EF-Tu.GTP.hisR-tRNA + 128 EF-Tu.GTP.ile1-tRNA + 136 EF-Tu.GTP.leu1-tRNA + 32 EF-Tu.GTP.leu2-tRNA + 40 EF-Tu.GTP.leuU-tRNA + 8 EF-Tu.GTP.leuW-tRNA + 48 EF-Tu.GTP.leuZ-tRNA + 96 EF-Tu.GTP.lys1-tRNA + 64 EF-Tu.GTP.met1-tRNA + 88 EF-Tu.GTP.phe1-tRNA + 80 EF-Tu.GTP.pro1-tRNA + 16 EF-Tu.GTP.pro2-tRNA + 8 EF-Tu.GTP.proL-tRNA + 16 EF-Tu.GTP.proM-tRNA + 32 EF-Tu.GTP.ser1-tRNA + 8 EF-Tu.GTP.ser2-tRNA + 24 EF-Tu.GTP.ser3-tRNA + 32 EF-Tu.GTP.serT-tRNA + 40 EF-Tu.GTP.serV-tRNA + 16 EF-Tu.GTP.thr1-tRNA + 16 EF-Tu.GTP.thr2-tRNA + 56 EF-Tu.GTP.thr3-tRNA + 16 EF-Tu.GTP.thrU-tRNA + 24 EF-Tu.GTP.trpT-tRNA + 24 EF-Tu.GTP.tyr1-tRNA + 136 EF-Tu.GTP.val1-tRNA + 24 EF-Tu.GTP.val2-tRNA + 16 EF-Tu.GTP.val3-tRNA + 11640 mg2 + rib_ini_b3952_8 -> rib_70_elo1_b3952_8_cplx. tl_elo_b3952_8_rib1, no gene assigned.
- 2320 H2O + rib_70_elo1_b3952_8_cplx -> 2320 EF-G.GDP + 2320 EF-Tu.GDP + 144 ala1_tRNA + 40 ala2_tRNA + 136 arg1_tRNA + 8 argU_tRNA + 8 argW_tRNA + 48 argX_tRNA + 72 asn1_tRNA + 128 asp1_tRNA + 80 cysT_tRNA + 8 fmet_tRNA + 88 gln1_tRNA + 152 glu1_tRNA + 112 gly1_tRNA + 32 glyT_tRNA + 16 glyU_tRNA + 4640 H+ + 32 hisR_tRNA + 128 ile1_tRNA + 136 leu1_tRNA + 32 leu2_tRNA + 40 leuU_tRNA + 8 leuW_tRNA + 48 leuZ_tRNA + 96 lys1_tRNA + 64 met1_tRNA + 11640 mg2 + 88 phe1_tRNA + 4640 Phosphate + 80 pro1_tRNA + 16 pro2_tRNA + 8 proL_tRNA + 16 proM_tRNA + rib_70_elo2_b3952_8_cplx + 32 ser1_tRNA + 8 ser2_tRNA + 24 ser3_tRNA + 32 serT_tRNA + 40 serV_tRNA + 16 thr1_tRNA + 16 thr2_tRNA + 56 thr3_tRNA + 16 thrU_tRNA + 24 trpT_tRNA + 24 tyr1_tRNA + 136 val1_tRNA + 24 val2_tRNA + 16 val3_tRNA. tl_elo_b3952_8_rib2, no gene assigned.
- 882 EF-G.GTP + 53 EF-Tu.GTP.ala1-tRNA + 27 EF-Tu.GTP.ala2-tRNA + 57 EF-Tu.GTP.arg1-tRNA + EF-Tu.GTP.argX-tRNA + 36 EF-Tu.GTP.asn1-tRNA + 41 EF-Tu.GTP.asp1-tRNA + 8 EF-Tu.GTP.cysT-tRNA + 25 EF-Tu.GTP.gln1-tRNA + 16 EF-Tu.GTP.gln2-tRNA + 76 EF-Tu.GTP.glu1-tRNA + 49 EF-Tu.GTP.gly1-tRNA + 4 EF-Tu.GTP.glyT-tRNA + 3 EF-Tu.GTP.glyU-tRNA + 13 EF-Tu.GTP.hisR-tRNA + 43 EF-Tu.GTP.ile1-tRNA + 80 EF-Tu.GTP.leu1-tRNA + 11 EF-Tu.GTP.leu2-tRNA + 18 EF-Tu.GTP.leuU-tRNA + 3 EF-Tu.GTP.leuW-tRNA + 6 EF-Tu.GTP.leuZ-tRNA + 42 EF-Tu.GTP.lys1-tRNA + 23 EF-Tu.GTP.met1-tRNA + 18 EF-Tu.GTP.phe1-tRNA + 27 EF-Tu.GTP.pro1-tRNA + 4 EF-Tu.GTP.pro2-tRNA + 3 EF-Tu.GTP.proL-tRNA + 11 EF-Tu.GTP.proM-tRNA + 11 EF-Tu.GTP.ser1-tRNA + 4 EF-Tu.GTP.ser2-tRNA + 10 EF-Tu.GTP.ser3-tRNA + 9 EF-Tu.GTP.serT-tRNA + 17 EF-Tu.GTP.serV-tRNA + 25 EF-Tu.GTP.thr1-tRNA + 4 EF-Tu.GTP.thr2-tRNA + 9 EF-Tu.GTP.thr3-tRNA + 3 EF-Tu.GTP.thrU-tRNA + 19 EF-Tu.GTP.trpT-tRNA + 23 EF-Tu.GTP.tyr1-tRNA + 27 EF-Tu.GTP.val1-tRNA + 17 EF-Tu.GTP.val2-tRNA + 6 EF-Tu.GTP.val3-tRNA + 4410 mg2 + rib_ini_b3956_1 -> rib_70_elo1_b3956_1_cplx. tl_elo_b3956_1_rib1, no gene assigned.